# Microbial metabolism in diverse environments - Pseudomonas citronellolis (part 1 of 3)
KEGG pathway pcq01120
Organism: Pseudomonas citronellolis (Prokaryotes > Bacteria > other Gammaproteobacteria > Pseudomonas)
Derived from the reference map by orthology, which does not show that the pathway is active here.
Class: Pathway map

Lysine degradation, bacteria, L-lysine => glutarate => succinate/acetyl-CoA (module M00957, complete in this genome):
(1) L-Lysine <=> 5-Aminopentanamide. L-Lysine + Oxygen <=> 5-Aminopentanamide + CO2 + H2O (R00449, EC 1.13.12.2). Catalysed by lysine 2-monooxygenase: iaaM (PcP3B5_32620).
(2) 5-Aminopentanamide <=> 5-Aminopentanoate. 5-Aminopentanamide + H2O <=> 5-Aminopentanoate + Ammonia (R02273, EC 3.5.1.30). Catalysed by 5-aminopentanamidase: ramA_2 (PcP3B5_32630).
(3) 5-Aminopentanoate <=> 5-Oxopentanoate. 5-Aminopentanoate + 2-Oxoglutarate <=> 5-Oxopentanoate + L-Glutamate (R02274, EC 2.6.1.48). Catalysed by 5-aminovalerate/4-aminobutyrate aminotransferase: davT_1 (PcP3B5_04150), davT_2 (PcP3B5_44480).
(4) 5-Oxopentanoate <=> Glutarate. 5-Oxopentanoate + NAD+ + H2O <=> Glutarate + NADH + H+ (R02401, EC 1.2.1.20). Catalysed by succinate-semialdehyde dehydrogenase / glutarate-semialdehyde dehydrogenase: davD_2 (PcP3B5_04130), davD_3 (PcP3B5_26500), davD_4 (PcP3B5_26830), davD_6 (PcP3B5_44490), davD_7 (PcP3B5_53070).
(5) Glutarate + 2-Oxoglutarate <=> (S)-2-Hydroxyglutarate + Succinate. Glutarate + 2-Oxoglutarate + Oxygen <=> (S)-2-Hydroxyglutarate + Succinate + CO2 (R12216, EC 1.14.11.64). Catalysed by glutarate dioxygenase: PcP3B5_44510.
(6) (S)-2-Hydroxyglutarate <=> 2-Oxoglutarate. (S)-2-Hydroxyglutarate + Quinone <=> 2-Oxoglutarate + Hydroquinone (R12217, EC 1.1.5.13). Catalysed by (S)-2-hydroxyglutarate dehydrogenase: lhgO_1 (PcP3B5_44500).
(7) From the product of step 4: Glutarate <=> Glutaryl-CoA. Glutarate + Succinyl-CoA <=> Glutaryl-CoA + Succinate (R13035, EC 2.8.3.-). Catalysed by glutaryl-CoA transferase: bbsF_3 (PcP3B5_58230).
(8) Glutaryl-CoA <=> Crotonoyl-CoA. Glutaryl-CoA + Electron-transferring flavoprotein <=> Crotonoyl-CoA + Reduced electron-transferring flavoprotein + CO2 (R02488, EC 1.3.8.6). Catalysed by glutaryl-CoA dehydrogenase: mmgC_13 (PcP3B5_58220).
(9) Crotonoyl-CoA <=> (S)-3-Hydroxybutanoyl-CoA. (S)-3-Hydroxybutanoyl-CoA <=> Crotonoyl-CoA + H2O (R03026, EC 4.2.1.17). Catalysed by enoyl-CoA hydratase: paaF_4 (PcP3B5_34000); 3-hydroxyacyl-CoA dehydrogenase / enoyl-CoA hydratase / 3-hydroxybutyryl-CoA epimerase: fadJ_2 (PcP3B5_38490); 3-hydroxyacyl-CoA dehydrogenase / enoyl-CoA hydratase / 3-hydroxybutyryl-CoA epimerase / enoyl-CoA isomerase: fadB_2 (PcP3B5_19130).
(10) (S)-3-Hydroxybutanoyl-CoA <=> Acetoacetyl-CoA. (S)-3-Hydroxybutanoyl-CoA + NAD+ <=> Acetoacetyl-CoA + NADH + H+ (R01975, EC 1.1.1.35). Catalysed by 3-hydroxyacyl-CoA dehydrogenase / enoyl-CoA hydratase / 3-hydroxybutyryl-CoA epimerase: fadJ_2; 3-hydroxyacyl-CoA dehydrogenase / enoyl-CoA hydratase / 3-hydroxybutyryl-CoA epimerase / enoyl-CoA isomerase: fadB_2; 3-hydroxyacyl-CoA dehydrogenase: fadJ_1 (PcP3B5_00660).
(11) Acetoacetyl-CoA <=> Acetyl-CoA. 2 Acetyl-CoA <=> CoA + Acetoacetyl-CoA (R00238, EC 2.3.1.16, 2.3.1.9). Catalysed by acetyl-CoA C-acetyltransferase: thlA_1 (PcP3B5_09930), bktB (PcP3B5_25250), thlA_2 (PcP3B5_30320), thlA_3 (PcP3B5_30390), fadA_2 (PcP3B5_38500), phbA (PcP3B5_42830), thlA_4 (PcP3B5_54050), fadI (PcP3B5_55400); acetyl-CoA acyltransferase: fadA_1 (PcP3B5_19140), fadA_3 (PcP3B5_38640), fadA_4 (PcP3B5_42290).

Benzoate degradation, benzoate => catechol / methylbenzoate => methylcatechol (module M00551, complete in this genome):
(1) Benzoate <=> (1R,6S)-1,6-Dihydroxycyclohexa-2,4-diene-1-carboxylate. Benzoate + NADH + H+ + Oxygen <=> (1R,6S)-1,6-Dihydroxycyclohexa-2,4-diene-1-carboxylate + NAD+ (R05621, EC 1.14.12.10). Catalysed by benzoate/toluate 1,2-dioxygenase subunit alpha: cbdA (PcP3B5_23330); benzoate/toluate 1,2-dioxygenase subunit beta: cbdB (PcP3B5_23340); benzoate/toluate 1,2-dioxygenase reductase component: benC (PcP3B5_23350).
(2) (1R,6S)-1,6-Dihydroxycyclohexa-2,4-diene-1-carboxylate <=> Catechol. (1R,6S)-1,6-Dihydroxycyclohexa-2,4-diene-1-carboxylate + NAD+ <=> Catechol + NADH + CO2 + H+ (R00813, EC 1.3.1.25). Catalysed by dihydroxycyclohexadiene carboxylate dehydrogenase: lvr (PcP3B5_23360).
(3) New starting compound: Toluate <=> cis-1,2-Dihydroxy-4-methylcyclohexa-3,5-diene-1-carboxylate. Toluate + Oxygen + NADH + H+ <=> cis-1,2-Dihydroxy-4-methylcyclohexa-3,5-diene-1-carboxylate + NAD+ (R05290, EC 1.14.12.-). Catalysed by benzoate/toluate 1,2-dioxygenase subunit alpha: cbdA; benzoate/toluate 1,2-dioxygenase subunit beta: cbdB; benzoate/toluate 1,2-dioxygenase reductase component: benC.
(4) cis-1,2-Dihydroxy-4-methylcyclohexa-3,5-diene-1-carboxylate <=> 4-Methylcatechol. cis-1,2-Dihydroxy-4-methylcyclohexa-3,5-diene-1-carboxylate + NAD+ <=> 4-Methylcatechol + CO2 + NADH + H+ (R05292, EC 1.3.1.67). Catalysed by dihydroxycyclohexadiene carboxylate dehydrogenase: lvr.
(5) New starting compound: o-Toluate <=> 1,2-Dihydroxy-6-methylcyclohexa-3,5-dienecarboxylate. o-Toluate + Oxygen + NADH + H+ <=> 1,2-Dihydroxy-6-methylcyclohexa-3,5-dienecarboxylate + NAD+ (R05428, EC 1.14.12.-). Catalysed by benzoate/toluate 1,2-dioxygenase subunit alpha: cbdA; benzoate/toluate 1,2-dioxygenase subunit beta: cbdB; benzoate/toluate 1,2-dioxygenase reductase component: benC.
(6) 1,2-Dihydroxy-6-methylcyclohexa-3,5-dienecarboxylate <=> 2,3-Dihydroxytoluene. 1,2-Dihydroxy-6-methylcyclohexa-3,5-dienecarboxylate + NAD+ <=> 2,3-Dihydroxytoluene + NADH + CO2 + H+ (R05314, EC 1.3.1.68). Catalysed by dihydroxycyclohexadiene carboxylate dehydrogenase: lvr.
(7) New starting compound: m-Methylbenzoate <=> 1,6-Dihydroxy-5-methylcyclohexa-2,4-dienecarboxylate. m-Methylbenzoate + NADH + Oxygen + H+ <=> 1,6-Dihydroxy-5-methylcyclohexa-2,4-dienecarboxylate + NAD+ (R05665, EC 1.14.12.-). Catalysed by benzoate/toluate 1,2-dioxygenase subunit alpha: cbdA; benzoate/toluate 1,2-dioxygenase subunit beta: cbdB; benzoate/toluate 1,2-dioxygenase reductase component: benC.
(8) 1,6-Dihydroxy-5-methylcyclohexa-2,4-dienecarboxylate <=> 2,3-Dihydroxytoluene. 1,6-Dihydroxy-5-methylcyclohexa-2,4-dienecarboxylate + NAD+ <=> 2,3-Dihydroxytoluene + CO2 + NADH + H+ (R05309, EC 1.3.1.-). Catalysed by dihydroxycyclohexadiene carboxylate dehydrogenase: lvr.

Methylcitrate cycle (module M00982, complete in this genome):
(1) Oxaloacetate + Propanoyl-CoA <=> 2-Methylcitrate. 2-Methylcitrate + CoA <=> Propanoyl-CoA + Oxaloacetate + H2O (R00931, EC 2.3.3.5). Catalysed by 2-methylcitrate synthase: prpC (PcP3B5_51730).
(2) 2-Methylcitrate <=> 2-Methyl-trans-aconitate. 2-Methylcitrate <=> 2-Methyl-trans-aconitate + H2O (R11263, EC 4.2.1.117). Catalysed by 2-methylcitrate dehydratase (2-methyl-trans-aconitate forming): acoA (PcP3B5_51740).
(3) 2-Methyl-trans-aconitate <=> (Z)-But-2-ene-1,2,3-tricarboxylate (R11264, EC 5.3.3.-). Catalysed by 2-methylaconitate isomerase: mii (PcP3B5_51750).
- Alternative to steps 2-3: 2-Methylcitrate <=> (Z)-But-2-ene-1,2,3-tricarboxylate. 2-Methylcitrate <=> (Z)-But-2-ene-1,2,3-tricarboxylate + H2O (R04424, EC 4.2.1.79). Catalysed by 2-methylcitrate dehydratase: prpD (PcP3B5_51760).
(4) (Z)-But-2-ene-1,2,3-tricarboxylate <=> (2S,3R)-3-Hydroxybutane-1,2,3-tricarboxylate. (2S,3R)-3-Hydroxybutane-1,2,3-tricarboxylate <=> (Z)-But-2-ene-1,2,3-tricarboxylate + H2O (R04425, EC 4.2.1.99). Catalysed by aconitate hydratase 2 / 2-methylisocitrate dehydratase: acnB (PcP3B5_22040); aconitate hydratase A / 2-methylisocitrate dehydratase: acnA (PcP3B5_35780).
(5) (2S,3R)-3-Hydroxybutane-1,2,3-tricarboxylate <=> Succinate. (2S,3R)-3-Hydroxybutane-1,2,3-tricarboxylate <=> Pyruvate + Succinate (R00409, EC 4.1.3.30). Catalysed by isocitrate/methylisocitrate lyase: PcP3B5_38130; methylisocitrate lyase: prpB_2 (PcP3B5_51720).
(6) Succinate <=> Fumarate. Quinone + Succinate <=> Hydroquinone + Fumarate (R02164, EC 1.3.5.1). Catalysed by succinate dehydrogenase flavoprotein subunit: sdhA_1 (PcP3B5_23730); succinate dehydrogenase iron-sulfur subunit: sdhB_1 (PcP3B5_23740), sdhB_2 (PcP3B5_27630); succinate dehydrogenase cytochrome b subunit: sdhC (PcP3B5_23710); succinate dehydrogenase membrane anchor subunit: sdhD (PcP3B5_23720).
(7) Fumarate <=> (S)-Malate. (S)-Malate <=> Fumarate + H2O (R01082, EC 4.2.1.2). Catalysed by fumarate hydratase, class I: fumB (PcP3B5_52920); fumarate hydratase, class II: fumC_1 (PcP3B5_11590), fumC_2 (PcP3B5_44100).
(8) (S)-Malate <=> Oxaloacetate. (S)-Malate + Quinone <=> Oxaloacetate + Hydroquinone (R00361, EC 1.1.5.4). Catalysed by malate dehydrogenase (quinone): mqo (PcP3B5_52530).

Pentose phosphate pathway, non-oxidative phase, fructose-6P => ribose-5P (module M00007, complete in this genome):
(1) D-Fructose 6-phosphate + D-Glyceraldehyde 3-phosphate <=> D-Erythrose 4-phosphate + D-Xylulose 5-phosphate (R01067, EC 2.2.1.1). Catalysed by transketolase: tktA (PcP3B5_58040).
(2) D-Erythrose 4-phosphate + D-Fructose 6-phosphate <=> Sedoheptulose 7-phosphate + D-Glyceraldehyde 3-phosphate. Sedoheptulose 7-phosphate + D-Glyceraldehyde 3-phosphate <=> D-Erythrose 4-phosphate + D-Fructose 6-phosphate (R08575, EC 2.2.1.2). Catalysed by transaldolase: tal (PcP3B5_22480).
(3) Sedoheptulose 7-phosphate + D-Glyceraldehyde 3-phosphate <=> D-Ribose 5-phosphate + D-Xylulose 5-phosphate (R01641, EC 2.2.1.1). Catalysed by transketolase: tktA.
(4) D-Xylulose 5-phosphate <=> D-Ribulose 5-phosphate. D-Ribulose 5-phosphate <=> D-Xylulose 5-phosphate (R01529, EC 5.1.3.1). Catalysed by ribulose-phosphate 3-epimerase: rpe (PcP3B5_06870).
(5) D-Ribulose 5-phosphate <=> D-Ribose 5-phosphate. D-Ribose 5-phosphate <=> D-Ribulose 5-phosphate (R01056, EC 5.3.1.6). Catalysed by ribose 5-phosphate isomerase A: rpiA (PcP3B5_59440).

Denitrification, nitrate => nitrogen (module M00529, complete in this genome):
(1) Nitrate <=> Nitrite. Nitrite + Acceptor + H2O <=> Nitrate + Reduced acceptor (R00798, EC 1.7.99.-). Catalysed by nitrate reductase / nitrite oxidoreductase, alpha subunit: narG_1 (PcP3B5_43020), narG_2 (PcP3B5_50520); nitrate reductase / nitrite oxidoreductase, beta subunit: narY (PcP3B5_43010), narH (PcP3B5_50510); assimilatory nitrate reductase catalytic subunit: nasA_2 (PcP3B5_39220); nitrate reductase gamma subunit: narI (PcP3B5_42990), narV (PcP3B5_50490).
(2) Nitrite <=> Nitric oxide. Nitric oxide + H2O + Ferricytochrome c <=> Nitrite + Ferrocytochrome c + H+ (R00783, EC 1.7.2.1). Catalysed by nitrite reductase (NO-forming): nirK (PcP3B5_02670). Alternatively: Nitric oxide + H2O + Oxidized azurin <=> Nitrite + Reduced azurin + H+ (R00785, EC 1.7.2.1). Catalysed by nitrite reductase (NO-forming): nirK.
(3) Nitric oxide <=> Nitrous oxide. 2 Nitric oxide + 2 Ferrocytochrome c + 2 H+ <=> Nitrous oxide + 2 Ferricytochrome c + H2O (R00294, EC 1.7.2.5). Catalysed by nitric oxide reductase subunit C: norC (PcP3B5_02590); nitric oxide reductase subunit B: norB_1 (PcP3B5_02600), norB_2 (PcP3B5_29280).
(4) Nitrous oxide <=> Nitrogen. Nitrogen + 2 Ferricytochrome c + H2O <=> Nitrous oxide + 2 Ferrocytochrome c + 2 H+ (R02804, EC 1.7.2.4). Catalysed by nitrous-oxide reductase: nosZ (PcP3B5_02530).

Homoprotocatechuate degradation, homoprotocatechuate => 2-oxohept-3-enedioate (module M00533, complete in this genome):
(1) 3,4-Dihydroxyphenylacetate <=> 2-Hydroxy-5-carboxymethylmuconate semialdehyde. 3,4-Dihydroxyphenylacetate + Oxygen <=> 2-Hydroxy-5-carboxymethylmuconate semialdehyde (R03303, EC 1.13.11.15). Catalysed by 3,4-dihydroxyphenylacetate 2,3-dioxygenase: hpcB (PcP3B5_43410).
(2) 2-Hydroxy-5-carboxymethylmuconate semialdehyde <=> 5-Carboxymethyl-2-hydroxymuconate. 2-Hydroxy-5-carboxymethylmuconate semialdehyde + NAD+ + H2O <=> 5-Carboxymethyl-2-hydroxymuconate + NADH + H+ (R04418, EC 1.2.1.60). Catalysed by 5-carboxymethyl-2-hydroxymuconic-semialdehyde dehydrogenase: betB_3 (PcP3B5_43400).
(3) 5-Carboxymethyl-2-hydroxymuconate <=> 5-Carboxy-2-oxohept-3-enedioate (R04379, EC 5.3.3.10). Catalysed by 5-carboxymethyl-2-hydroxymuconate isomerase: hpcD (PcP3B5_43420).
(4) 5-Carboxy-2-oxohept-3-enedioate <=> 2-Hydroxyhepta-2,4-dienedioate. 5-Carboxy-2-oxohept-3-enedioate <=> 2-Hydroxyhepta-2,4-dienedioate + CO2 (R04380, EC 4.1.1.68). Catalysed by 5-oxopent-3-ene-1,2,5-tricarboxylate decarboxylase / 2-hydroxyhepta-2,4-diene-1,7-dioate isomerase: hpcE_1 (PcP3B5_43380), hpcE_2 (PcP3B5_43390).
(5) 2-Hydroxyhepta-2,4-dienedioate <=> 2-Oxohept-3-enedioate. 2-Oxohept-3-enedioate <=> 2-Hydroxyhepta-2,4-dienedioate (R04134, EC 5.3.3.-). Catalysed by 5-oxopent-3-ene-1,2,5-tricarboxylate decarboxylase / 2-hydroxyhepta-2,4-diene-1,7-dioate isomerase: hpcE_1, hpcE_2.

Entner-Doudoroff pathway, glucose-6P => glyceraldehyde-3P + pyruvate (module M00008, complete in this genome):
(1) beta-D-Glucose 6-phosphate <=> D-Glucono-1,5-lactone 6-phosphate. beta-D-Glucose 6-phosphate + NADP+ <=> D-Glucono-1,5-lactone 6-phosphate + NADPH + H+ (R02736, EC 1.1.1.363, 1.1.1.49). Catalysed by glucose-6-phosphate 1-dehydrogenase: zwf_1 (PcP3B5_02710), zwf_2 (PcP3B5_16690).
(2) D-Glucono-1,5-lactone 6-phosphate <=> 6-Phospho-D-gluconate. D-Glucono-1,5-lactone 6-phosphate + H2O <=> 6-Phospho-D-gluconate (R02035, EC 3.1.1.31). Catalysed by 6-phosphogluconolactonase: pgl_1 (PcP3B5_16700); 6-phosphogluconolactonase: pgl_2 (PcP3B5_34710).
(3) 6-Phospho-D-gluconate <=> 2-Dehydro-3-deoxy-6-phospho-D-gluconate. 6-Phospho-D-gluconate <=> 2-Dehydro-3-deoxy-6-phospho-D-gluconate + H2O (R02036, EC 4.2.1.12). Catalysed by phosphogluconate dehydratase: edd (PcP3B5_16570).
(4) 2-Dehydro-3-deoxy-6-phospho-D-gluconate <=> D-Glyceraldehyde 3-phosphate + Pyruvate (R05605, EC 4.1.2.14). Catalysed by 2-dehydro-3-deoxyphosphogluconate aldolase / (4S)-4-hydroxy-2-oxoglutarate aldolase: eda (PcP3B5_16710).

Assimilatory sulfate reduction, sulfate => H2S (module M00176, complete in this genome):
(1) Sulfate <=> Adenylyl sulfate. ATP + Sulfate <=> Diphosphate + Adenylyl sulfate (R00529, EC 2.7.7.4). Catalysed by bifunctional enzyme CysN/CysC: cysNC (PcP3B5_11880); sulfate adenylyltransferase subunit 2: cysD (PcP3B5_11860).
(2) Adenylyl sulfate <=> 3'-Phosphoadenylyl sulfate. ATP + Adenylyl sulfate <=> ADP + 3'-Phosphoadenylyl sulfate (R00509, EC 2.7.1.25). Catalysed by adenylylsulfate kinase: cysC (PcP3B5_61680); bifunctional enzyme CysN/CysC: cysNC.
(3) 3'-Phosphoadenylyl sulfate <=> Sulfite. Thioredoxin + 3'-Phosphoadenylyl sulfate <=> Thioredoxin disulfide + Sulfite + Adenosine 3',5'-bisphosphate (R02021, EC 1.8.4.8). Catalysed by phosphoadenosine phosphosulfate reductase: cysH (PcP3B5_38300).
(4) Sulfite <=> Hydrogen sulfide. Hydrogen sulfide + 3 NADP+ + 3 H2O <=> Sulfite + 3 NADPH + 3 H+ (R00858, EC 1.8.1.2). Catalysed by sulfite reductase (NADPH) flavoprotein alpha-component: cysJ_1 (PcP3B5_11080); sulfite reductase (NADPH) hemoprotein beta-component: sir_2 (PcP3B5_08390), sir_3 (PcP3B5_22900).

Catechol ortho-cleavage, catechol => 3-oxoadipate (module M00568, complete in this genome):
(1) Catechol <=> cis,cis-Muconate. Catechol + Oxygen <=> cis,cis-Muconate (R00817, EC 1.13.11.1). Catalysed by catechol 1,2-dioxygenase: catA_1 (PcP3B5_23430), catA_2 (PcP3B5_25280).
(2) cis,cis-Muconate <=> (S)-5-Oxo-2,5-dihydrofuran-2-acetate (R06989, EC 5.5.1.1). Catalysed by muconate cycloisomerase: catB (PcP3B5_23410).
(3) (S)-5-Oxo-2,5-dihydrofuran-2-acetate <=> 2-Oxo-2,3-dihydrofuran-5-acetate (R06990, EC 5.3.3.4). Catalysed by muconolactone D-isomerase: catC (PcP3B5_23420).
(4) 2-Oxo-2,3-dihydrofuran-5-acetate <=> 3-Oxoadipate. 2-Oxo-2,3-dihydrofuran-5-acetate + H2O <=> 3-Oxoadipate (R02991, EC 3.1.1.24). Catalysed by 3-oxoadipate enol-lactonase: catD_4 (PcP3B5_32720), bpoC (PcP3B5_44910).

Ectoine degradation, ectoine => aspartate (module M00919, complete in this genome):
(1) Ectoine <=> N(alpha)-Acetyl-L-2,4-diaminobutyrate. Ectoine + H2O <=> N(alpha)-Acetyl-L-2,4-diaminobutyrate (R09800, EC 3.5.4.44). Catalysed by ectoine hydrolase: PcP3B5_00230.
(2) N(alpha)-Acetyl-L-2,4-diaminobutyrate <=> L-2,4-Diaminobutanoate. N(alpha)-Acetyl-L-2,4-diaminobutyrate + H2O <=> L-2,4-Diaminobutanoate + Acetate (R09801, EC 3.5.1.125). Catalysed by N2-acetyl-L-2,4-diaminobutanoate deacetylase: PcP3B5_00240.
(3) L-2,4-Diaminobutanoate <=> L-Aspartate 4-semialdehyde. L-Glutamate + L-Aspartate 4-semialdehyde <=> 2-Oxoglutarate + L-2,4-Diaminobutanoate (R06977, EC 2.6.1.76). Catalysed by diaminobutyrate-2-oxoglutarate transaminase: dat (PcP3B5_31170); L-2,4-diaminobutyrate transaminase: tpa_1 (PcP3B5_00280).
(4) L-Aspartate 4-semialdehyde <=> L-Aspartate. L-Aspartate 4-semialdehyde + NAD+ + H2O <=> L-Aspartate + NADH + H+ (R09805, EC 1.2.1.-). Catalysed by aspartate-semialdehyde dehydrogenase: davD_1 (PcP3B5_00270).

Assimilatory nitrate reduction, nitrate => ammonia (module M00531, complete in this genome):
(1) Nitrate <=> Nitrite. Reaction R00798 (narG_1, narG_2, narY, narH, nasA_2, narI, narV), as in step 1 of module M00529.
(2) Nitrite <=> Ammonia. Ammonia + 3 NAD+ + 2 H2O <=> Nitrite + 3 NADH + 3 H+ (R00787, EC 1.7.1.4). Catalysed by nitrite reductase [NAD(P)H] small subunit: nasE (PcP3B5_39210); nitrite reductase [NAD(P)H] large subunit: nasD (PcP3B5_39200). Alternatively: Ammonia + 3 NADP+ + 2 H2O <=> Nitrite + 3 NADPH + 3 H+ (R00789, EC 1.7.1.4). Catalysed by nitrite reductase [NAD(P)H] small subunit: nasE; nitrite reductase [NAD(P)H] large subunit: nasD.

Benzene degradation, benzene => catechol (module M00548, complete in this genome):
(1) Benzene <=> Phenol. Benzene + Oxygen + NADH + H+ <=> Phenol + NAD+ + H2O (R10042, EC 1.14.13.244). Catalysed by phenol/toluene 2-monooxygenase (NADH) P3/A3: tmoA (PcP3B5_25330); phenol/toluene 2-monooxygenase (NADH) P1/A1: mphL (PcP3B5_25310); phenol/toluene 2-monooxygenase (NADH) P2/A2: dmpM (PcP3B5_25320); phenol/toluene 2-monooxygenase (NADH) P4/A4: PcP3B5_25340; phenol/toluene 2-monooxygenase (NADH) P5/A5: dmpP (PcP3B5_25350); phenol/toluene 2-monooxygenase (NADH) P0/A0: PcP3B5_25300.
(2) Phenol <=> Catechol. Phenol + Oxygen + NADH + H+ <=> Catechol + NAD+ + H2O (R10043, EC 1.14.13.244). Catalysed by phenol/toluene 2-monooxygenase (NADH) P3/A3: tmoA; phenol/toluene 2-monooxygenase (NADH) P1/A1: mphL; phenol/toluene 2-monooxygenase (NADH) P2/A2: dmpM; phenol/toluene 2-monooxygenase (NADH) P4/A4: PcP3B5_25340; phenol/toluene 2-monooxygenase (NADH) P5/A5: dmpP; phenol/toluene 2-monooxygenase (NADH) P0/A0: PcP3B5_25300.

Anthranilate degradation, anthranilate => catechol (module M00637, complete in this genome):
(1) Anthranilate <=> Catechol. Anthranilate + Oxygen + NADH + H+ <=> Catechol + Ammonia + CO2 + NAD+ (R00823, EC 1.14.12.1). Catalysed by anthranilate 1,2-dioxygenase (deaminating, decarboxylating) large subunit: antA_1 (PcP3B5_23620); anthranilate 1,2-dioxygenase (deaminating, decarboxylating) small subunit: antB (PcP3B5_23610); anthranilate 1,2-dioxygenase reductase component: antC (PcP3B5_23600). Alternatively: Anthranilate + Oxygen + NADPH + H+ <=> Catechol + Ammonia + CO2 + NADP+ (R00825, EC 1.14.12.1). Catalysed by anthranilate 1,2-dioxygenase (deaminating, decarboxylating) large subunit: antA_1; anthranilate 1,2-dioxygenase (deaminating, decarboxylating) small subunit: antB; anthranilate 1,2-dioxygenase reductase component: antC.

Phosphate acetyltransferase-acetate kinase pathway, acetyl-CoA => acetate (module M00579, complete in this genome):
(1) Acetyl-CoA <=> Acetyl phosphate. Acetyl-CoA + Orthophosphate <=> CoA + Acetyl phosphate (R00230, EC 2.3.1.8). Catalysed by phosphate acetyltransferase: pta (PcP3B5_51340).
(2) Acetyl phosphate <=> Acetate. ATP + Acetate <=> ADP + Acetyl phosphate (R00315, EC 2.7.2.1). Catalysed by acetate kinase: ackA_1 (PcP3B5_51330), ackA_2 (PcP3B5_53250).

Reductive pentose phosphate cycle (Calvin cycle) (module M00165, partly present):
(1) CO2 + D-Ribulose 1,5-bisphosphate <=> 3-Phospho-D-glycerate. Reaction R00024. No gene is listed for this step.
(2) 3-Phospho-D-glycerate <=> 3-Phospho-D-glyceroyl phosphate. ATP + 3-Phospho-D-glycerate <=> ADP + 3-Phospho-D-glyceroyl phosphate (R01512, EC 2.7.2.3). Catalysed by phosphoglycerate kinase: pgk (PcP3B5_58020).
(3) 3-Phospho-D-glyceroyl phosphate <=> D-Glyceraldehyde 3-phosphate. D-Glyceraldehyde 3-phosphate + Orthophosphate + NAD+ <=> 3-Phospho-D-glyceroyl phosphate + NADH + H+ (R01061, EC 1.2.1.12). Catalysed by glyceraldehyde 3-phosphate dehydrogenase (phosphorylating): gap1 (PcP3B5_16560), gap (PcP3B5_19280).
(4) D-Glyceraldehyde 3-phosphate <=> Glycerone phosphate (R01015, EC 5.3.1.1). Catalysed by triosephosphate isomerase (TIM): tpiA (PcP3B5_54230).
(5) D-Glyceraldehyde 3-phosphate + Glycerone phosphate <=> D-Fructose 1,6-bisphosphate. D-Fructose 1,6-bisphosphate <=> Glycerone phosphate + D-Glyceraldehyde 3-phosphate (R01068, EC 4.1.2.13). Catalysed by fructose-bisphosphate aldolase, class II: fda (PcP3B5_58000).
(6) D-Fructose 1,6-bisphosphate <=> D-Fructose 6-phosphate. D-Fructose 1,6-bisphosphate + H2O <=> D-Fructose 6-phosphate + Orthophosphate (R00762, EC 3.1.3.11). Catalysed by fructose-1,6-bisphosphatase I: fbp_2 (PcP3B5_58550).
(7) D-Fructose 6-phosphate + D-Glyceraldehyde 3-phosphate <=> D-Erythrose 4-phosphate + D-Xylulose 5-phosphate. Reaction R01067 (tktA), as in step 1 of module M00007.
(8) D-Erythrose 4-phosphate + Glycerone phosphate <=> Sedoheptulose 1,7-bisphosphate. Sedoheptulose 1,7-bisphosphate <=> Glycerone phosphate + D-Erythrose 4-phosphate (R01829, EC 4.1.2.13). Catalysed by fructose-bisphosphate aldolase, class II: fda.
(9) From the product of step 7: D-Erythrose 4-phosphate + D-Fructose 6-phosphate <=> Sedoheptulose 7-phosphate + D-Glyceraldehyde 3-phosphate. Reaction R08575 (tal), as in step 2 of module M00007.
(10) From the product of step 8: Sedoheptulose 1,7-bisphosphate <=> Sedoheptulose 7-phosphate. Reaction R01845. No gene is listed for this step.
(11) Sedoheptulose 7-phosphate + D-Glyceraldehyde 3-phosphate <=> D-Ribose 5-phosphate + D-Xylulose 5-phosphate. Reaction R01641 (tktA), as in step 3 of module M00007.
(12) D-Ribose 5-phosphate <=> D-Ribulose 5-phosphate. Reaction R01056 (rpiA), as in step 5 of module M00007.
(13) From the product of step 11: D-Xylulose 5-phosphate <=> D-Ribulose 5-phosphate. Reaction R01529 (rpe), as in step 4 of module M00007.
(14) D-Ribulose 5-phosphate <=> D-Ribulose 1,5-bisphosphate. Reaction R01523. No gene is listed for this step.

Pentose phosphate pathway (Pentose phosphate cycle) (module M00004, partly present):
(1) beta-D-Glucose 6-phosphate <=> D-Glucono-1,5-lactone 6-phosphate. Reaction R02736 (zwf_1, zwf_2), as in step 1 of module M00008. Alternatively: beta-D-Glucose 6-phosphate + NAD+ <=> D-Glucono-1,5-lactone 6-phosphate + NADH + H+ (R10907, EC 1.1.1.363). Catalysed by glucose-6-phosphate 1-dehydrogenase: zwf_1, zwf_2.
(2) D-Glucono-1,5-lactone 6-phosphate <=> 6-Phospho-D-gluconate. Reaction R02035 (pgl_1, pgl_2), as in step 2 of module M00008.
(3) 6-Phospho-D-gluconate <=> D-Ribulose 5-phosphate. Reaction R01528 or R10221. No gene is listed for this step.
(4) D-Ribulose 5-phosphate <=> D-Xylulose 5-phosphate. Reaction R01529 (rpe), as in step 4 of module M00007.
(5) From the product of step 3: D-Ribulose 5-phosphate <=> D-Ribose 5-phosphate. Reaction R01056 (rpiA), as in step 5 of module M00007.
(6) D-Ribose 5-phosphate + D-Xylulose 5-phosphate <=> Sedoheptulose 7-phosphate + D-Glyceraldehyde 3-phosphate. Reaction R01641 (tktA), as in step 3 of module M00007.
(7) Sedoheptulose 7-phosphate + D-Glyceraldehyde 3-phosphate <=> D-Erythrose 4-phosphate + D-Fructose 6-phosphate. Reaction R08575 (tal), as in step 2 of module M00007.
(8) D-Erythrose 4-phosphate + D-Xylulose 5-phosphate <=> D-Fructose 6-phosphate + D-Glyceraldehyde 3-phosphate. Reaction R01067 (tktA), as in step 1 of module M00007.
(9) D-Fructose 6-phosphate <=> alpha-D-Glucose 6-phosphate. alpha-D-Glucose 6-phosphate <=> D-Fructose 6-phosphate (R13199, EC 5.3.1.9). Catalysed by glucose-6-phosphate isomerase: pgi (PcP3B5_54020).
(10) alpha-D-Glucose 6-phosphate <=> beta-D-Glucose 6-phosphate (R02739, EC 5.1.3.15, 5.3.1.9). Catalysed by glucose-6-phosphate 1-epimerase: yeaD_2 (PcP3B5_61200); glucose-6-phosphate isomerase: pgi.

Catechol meta-cleavage, catechol => acetyl-CoA / 4-methylcatechol => propanoyl-CoA (module M00569, partly present):
(1) Catechol <=> 2-Hydroxymuconate semialdehyde. Reaction R00816. No gene is listed for this step.
(2) 2-Hydroxymuconate semialdehyde <=> 2-Hydroxymuconate. 2-Hydroxymuconate semialdehyde + NAD+ + H2O <=> 2-Hydroxymuconate + NADH + H+ (R02762, EC 1.2.1.85). Catalysed by aminomuconate-semialdehyde/2-hydroxymuconate-6-semialdehyde dehydrogenase: amnC (PcP3B5_23470).
(3) 2-Hydroxymuconate <=> gamma-Oxalocrotonate (R03966, EC 5.3.2.6). Catalysed by 4-oxalocrotonate tautomerase: PcP3B5_26820, xylH (PcP3B5_37700).
(4) gamma-Oxalocrotonate <=> 2-Hydroxy-2,4-pentadienoate. gamma-Oxalocrotonate <=> 2-Hydroxy-2,4-pentadienoate + CO2 (R02602, EC 4.1.1.77). Catalysed by 2-oxo-3-hexenedioate decarboxylase: amnE (PcP3B5_23510).
(5) 2-Hydroxy-2,4-pentadienoate <=> 4-Hydroxy-2-oxopentanoate. 2-Hydroxy-2,4-pentadienoate + H2O <=> 4-Hydroxy-2-oxopentanoate (R02601, EC 4.2.1.80). Catalysed by 2-keto-4-pentenoate hydratase: amnF (PcP3B5_23480); 2-oxopent-4-enoate/cis-2-oxohex-4-enoate hydratase: tesE_1 (PcP3B5_25700).
(6) 4-Hydroxy-2-oxopentanoate <=> Pyruvate + Acetaldehyde. Acetaldehyde + Pyruvate <=> 4-Hydroxy-2-oxopentanoate (R00750, EC 4.1.3.39). Catalysed by 4-hydroxy 2-oxovalerate aldolase: mhpE (PcP3B5_23500), dmpG (PcP3B5_25720).
(7) Acetaldehyde <=> Acetyl-CoA. Acetaldehyde + CoA + NAD+ <=> Acetyl-CoA + NADH + H+ (R00228, EC 1.2.1.10). Catalysed by aldehyde dehydrogenase: adhE (PcP3B5_53370); acetaldehyde dehydrogenase: dmpF_1 (PcP3B5_23490), dmpF_2 (PcP3B5_25710).
(8) New starting compound: 4-Methylcatechol <=> 2-Hydroxy-5-methyl-cis,cis-muconic semialdehyde. Reaction R05295. No gene is listed for this step.
(9) 2-Hydroxy-5-methyl-cis,cis-muconic semialdehyde <=> 2-Hydroxy-5-methyl-cis,cis-muconate. 2-Hydroxy-5-methyl-cis,cis-muconic semialdehyde + NAD+ + H2O <=> 2-Hydroxy-5-methyl-cis,cis-muconate + NADH + H+ (R05353, EC 1.2.1.85). Catalysed by aminomuconate-semialdehyde/2-hydroxymuconate-6-semialdehyde dehydrogenase: amnC.
(10) 2-Hydroxy-5-methyl-cis,cis-muconate <=> 2-Oxo-5-methyl-cis-muconate (R05389, EC 5.3.2.6). Catalysed by 4-oxalocrotonate tautomerase: PcP3B5_26820, xylH.
(11) 2-Oxo-5-methyl-cis-muconate <=> 2-Hydroxy-cis-hex-2,4-dienoate. 2-Oxo-5-methyl-cis-muconate <=> 2-Hydroxy-cis-hex-2,4-dienoate + CO2 (R05374, EC 4.1.1.77). Catalysed by 2-oxo-3-hexenedioate decarboxylase: amnE.
(12) 2-Hydroxy-cis-hex-2,4-dienoate <=> 4-Hydroxy-2-oxohexanoic acid. 2-Hydroxy-cis-hex-2,4-dienoate + H2O <=> 4-Hydroxy-2-oxohexanoic acid (R05864, EC 4.2.1.132). Catalysed by 2-oxopent-4-enoate/cis-2-oxohex-4-enoate hydratase: tesE_1.
(13) 4-Hydroxy-2-oxohexanoic acid <=> Pyruvate + Propanal. Reaction R05298. No gene is listed for this step.
(14) Propanal <=> Propanoyl-CoA. Reaction R09097. No gene is listed for this step.

Reductive citrate cycle (Arnon-Buchanan cycle) (module M00173, partly present):
(1) Acetyl-CoA <=> Pyruvate. Reaction R01196 or R10866. No gene is listed for this step.
(2) Pyruvate <=> Phosphoenolpyruvate. ATP + Pyruvate + H2O <=> AMP + Phosphoenolpyruvate + Orthophosphate (R00199, EC 2.7.9.2). Catalysed by pyruvate, water dikinase: ppsA (PcP3B5_39320).
(3) Phosphoenolpyruvate <=> Oxaloacetate. Orthophosphate + Oxaloacetate <=> H2O + Phosphoenolpyruvate + CO2 (R00345, EC 4.1.1.31). Catalysed by phosphoenolpyruvate carboxylase: ppc (PcP3B5_48210).
- Alternative to steps 2-3: Pyruvate <=> Oxaloacetate. ATP + Pyruvate + HCO3- <=> ADP + Orthophosphate + Oxaloacetate (R00344, EC 6.4.1.1). Catalysed by pyruvate carboxylase subunit A: cfiB (PcP3B5_02750); pyruvate carboxylase subunit B: cfiA (PcP3B5_02760).
(4) Oxaloacetate <=> (S)-Malate. Reaction R00342. No gene is listed for this step.
(5) (S)-Malate <=> Fumarate. Reaction R01082 (fumB, fumC_1, fumC_2), as in step 7 of module M00982.
(6) Fumarate <=> Succinate. Reaction R02164 (sdhA_1, sdhB_1, sdhB_2, sdhC, sdhD), as in step 6 of module M00982.
(7) Succinate <=> Succinyl-CoA. ATP + Succinate + CoA <=> ADP + Orthophosphate + Succinyl-CoA (R00405, EC 6.2.1.5). Catalysed by succinyl-CoA synthetase alpha subunit: sucD (PcP3B5_23810); succinyl-CoA synthetase beta subunit: sucC (PcP3B5_23800).
(8) Succinyl-CoA <=> 2-Oxoglutarate. Reaction R01197. No gene is listed for this step.
(9) 2-Oxoglutarate <=> Isocitrate. Isocitrate + NADP+ <=> 2-Oxoglutarate + CO2 + NADPH + H+ (R00267, EC 1.1.1.42). Catalysed by isocitrate dehydrogenase: icd_1 (PcP3B5_38030), icd_2 (PcP3B5_38040).
(10) Isocitrate <=> cis-Aconitate. Isocitrate <=> cis-Aconitate + H2O (R01900, EC 4.2.1.3). Catalysed by aconitate hydratase: acnA; aconitate hydratase 2 / 2-methylisocitrate dehydratase: acnB.
(11) cis-Aconitate <=> Citrate. Citrate <=> cis-Aconitate + H2O (R01325, EC 4.2.1.3). Catalysed by aconitate hydratase: acnA; aconitate hydratase 2 / 2-methylisocitrate dehydratase: acnB.
(12) Citrate <=> (3S)-Citryl-CoA. Reaction R01322. No gene is listed for this step.
(13) (3S)-Citryl-CoA <=> Oxaloacetate + Acetyl-CoA. Reaction R00354. No gene is listed for this step.

Phenylacetate degradation, phenylaxetate => acetyl-CoA/succinyl-CoA (module M00878, partly present):
(1) Phenylacetic acid <=> Phenylacetyl-CoA. ATP + Phenylacetic acid + CoA <=> AMP + Diphosphate + Phenylacetyl-CoA (R02539, EC 6.2.1.30). Catalysed by phenylacetate-CoA ligase: paaK (PcP3B5_34050).
(2) Phenylacetyl-CoA <=> 2-(1,2-Epoxy-1,2-dihydrophenyl)acetyl-CoA. Phenylacetyl-CoA + Oxygen + NADPH + H+ <=> 2-(1,2-Epoxy-1,2-dihydrophenyl)acetyl-CoA + H2O + NADP+ (R09838, EC 1.14.13.149). Catalysed by ring-1,2-phenylacetyl-CoA epoxidase subunit PaaA: paaA (PcP3B5_34090); ring-1,2-phenylacetyl-CoA epoxidase subunit PaaB: paaB (PcP3B5_34100); ring-1,2-phenylacetyl-CoA epoxidase subunit PaaC: paaC (PcP3B5_34110); ring-1,2-phenylacetyl-CoA epoxidase subunit PaaD: paaD (PcP3B5_34120); ring-1,2-phenylacetyl-CoA epoxidase subunit PaaE: paaE (PcP3B5_34130).
(3) 2-(1,2-Epoxy-1,2-dihydrophenyl)acetyl-CoA <=> 2-Oxepin-2(3H)-ylideneacetyl-CoA (R09837, EC 5.3.3.18). Catalysed by 2-(1,2-epoxy-1,2-dihydrophenyl)acetyl-CoA isomerase: paaF_1 (PcP3B5_02190), paaG_1 (PcP3B5_34010).
(4) 2-Oxepin-2(3H)-ylideneacetyl-CoA <=> 3-Oxo-5,6-dehydrosuberyl-CoA semialdehyde. 2-Oxepin-2(3H)-ylideneacetyl-CoA + H2O <=> 3-Oxo-5,6-dehydrosuberyl-CoA semialdehyde (R09836, EC 3.3.2.12). Catalysed by oxepin-CoA hydrolase / 3-oxo-5,6-dehydrosuberyl-CoA semialdehyde dehydrogenase: paaZ (PcP3B5_34140).
(5) 3-Oxo-5,6-dehydrosuberyl-CoA semialdehyde <=> 3-Oxo-5,6-dehydrosuberyl-CoA. 3-Oxo-5,6-dehydrosuberyl-CoA semialdehyde + NADP+ + H2O <=> 3-Oxo-5,6-dehydrosuberyl-CoA + NADPH + H+ (R09820, EC 1.2.1.91). Catalysed by oxepin-CoA hydrolase / 3-oxo-5,6-dehydrosuberyl-CoA semialdehyde dehydrogenase: paaZ.
(6) 3-Oxo-5,6-dehydrosuberyl-CoA <=> 5-Carboxy-2-pentenoyl-CoA. 3-Oxo-5,6-dehydrosuberyl-CoA + CoA <=> 5-Carboxy-2-pentenoyl-CoA + Acetyl-CoA (R09839, EC 2.3.1.223). Catalysed by 2-(1,2-epoxy-1,2-dihydrophenyl)acetyl-CoA isomerase: paaF_1, paaG_1.
(7) 5-Carboxy-2-pentenoyl-CoA <=> (3S)-3-Hydroxyadipyl-CoA. 5-Carboxy-2-pentenoyl-CoA + H2O <=> (3S)-3-Hydroxyadipyl-CoA (R06942, EC 4.2.1.17). Catalysed by enoyl-CoA hydratase: paaF_4; 3-hydroxyacyl-CoA dehydrogenase / enoyl-CoA hydratase / 3-hydroxybutyryl-CoA epimerase: fadJ_2; 3-hydroxyacyl-CoA dehydrogenase / enoyl-CoA hydratase / 3-hydroxybutyryl-CoA epimerase / enoyl-CoA isomerase: fadB_2.
(8) (3S)-3-Hydroxyadipyl-CoA <=> 3-Oxoadipyl-CoA. (3S)-3-Hydroxyadipyl-CoA + NAD+ <=> 3-Oxoadipyl-CoA + NADH + H+ (R06941, EC 1.1.1.157, 1.1.1.35). Catalysed by 3-hydroxybutyryl-CoA dehydrogenase: paaH_1 (PcP3B5_00610), mmgB_1 (PcP3B5_32190), paaH_2 (PcP3B5_34020), mmgB_2 (PcP3B5_42300); 3-hydroxyacyl-CoA dehydrogenase / enoyl-CoA hydratase / 3-hydroxybutyryl-CoA epimerase: fadJ_2; 3-hydroxyacyl-CoA dehydrogenase / enoyl-CoA hydratase / 3-hydroxybutyryl-CoA epimerase / enoyl-CoA isomerase: fadB_2.
(9) 3-Oxoadipyl-CoA <=> Succinyl-CoA. Succinyl-CoA + Acetyl-CoA <=> CoA + 3-Oxoadipyl-CoA (R00829, EC 2.3.1.16, 2.3.1.174). Catalysed by acetyl-CoA acyltransferase: fadA_1, fadA_3, fadA_4; 3-oxoadipyl-CoA thiolase: pcaF (PcP3B5_32730), paaJ (PcP3B5_34040).

Trans-cinnamate degradation, trans-cinnamate => acetyl-CoA (module M00545, partly present):
(1) trans-Cinnamate <=> cis-3-(3-Carboxyethenyl)-3,5-cyclohexadiene-1,2-diol. trans-Cinnamate + Oxygen + NADH + H+ <=> cis-3-(3-Carboxyethenyl)-3,5-cyclohexadiene-1,2-diol + NAD+ (R06783, EC 1.14.12.19). Catalysed by 3-phenylpropionate/trans-cinnamate dioxygenase ferredoxin reductase component: thcD_2 (PcP3B5_42510).
(2) cis-3-(3-Carboxyethenyl)-3,5-cyclohexadiene-1,2-diol <=> trans-2,3-Dihydroxycinnamate. Reaction R06785. No gene is listed for this step.
